One subsystem of TBepi3207 (celawson87/reverseEcology), a genome-scale metabolic model of an organism or community that the file does not name: 8 reactions and 6 genes.
The model file names no subsystems; reactions are grouped by the subsystem or pathway that their identifiers have in BiGG, VMH, KEGG or MetaCyc, so a group may be only a fragment of its pathway.

reaction | equation | compartment | EC | gene rule | PMID
3-Carboxy-3-hydroxy-4-methylpentanoate 3-methyl-2-oxobutanoate-lyase | H2O + Acetyl-CoA + 3-Methyl-2-oxobutanoate → CoA + H+ + 2-Isopropylmalate | cytosol | 2.3.3.13, 4.1.3.12 | TBepi3207_CDS_528 | -
2-Isopropylmalate hydro-lyase | 2-Isopropylmalate ⇌ H2O + 2-Isopropylmaleate | cytosol | 4.2.1.33 | TBepi3207_CDS_741 or TBepi3207_CDS_742 | -
3-Isopropylmalate hydro-lyase | 3-Isopropylmalate ⇌ H2O + 2-Isopropylmaleate | cytosol | 4.2.1.33 | TBepi3207_CDS_742 and TBepi3207_CDS_741 | -
2 3 Dihydroxy 3 methylpentanoate hydro lyase | 2,3-Dihydroxy-3-methylvalerate → H2O + 3MOP | cytosol | 4.2.1.9 | TBepi3207_CDS_1145 | -
3-Isopropylmalate:NAD+ oxidoreductase | NAD + 3-Isopropylmalate ⇌ NADH + H+ + 2-isopropyl-3-oxosuccinate | cytosol | 1.1.1.85 | TBepi3207_CDS_689 | -
2 3 Dihydroxy 3 methylpentanoate NADP oxidoreductase | NADP + 2,3-Dihydroxy-3-methylvalerate ⇌ NADPH + H+ + (R)-3-Hydroxy-3-methyl-2-oxopentanoate | cytosol | 1.1.1.86 | TBepi3207_CDS_691 | -
(S)-2-Aceto-2-hydroxybutanoate:NADP+ oxidoreductase (isomerizing) | 2-Aceto-2-hydroxybutanoate ⇌ (R)-3-Hydroxy-3-methyl-2-oxopentanoate | cytosol | 1.1.1.86, 5.4.99.3 | TBepi3207_CDS_691 | -
2 3 Dihydroxy 3 methylbutanoate NADP oxidoreductase | NADP + 2,3-Dihydroxy-isovalerate ⇌ NADPH + H+ + 2-Oxo-3-hydroxyisovalerate | cytosol | 1.1.1.86 | TBepi3207_CDS_691 | -

Genes: TBepi3207_CDS_528, TBepi3207_CDS_1145, TBepi3207_CDS_689, TBepi3207_CDS_691, TBepi3207_CDS_741, TBepi3207_CDS_742

Subsystem: Valine, leucine and isoleucine biosynthesis